# Cardiolipin Biosynthesis CL(18:1(11Z)/22:6(4Z,7Z,10Z,13Z,16Z,19Z)/18:2(9Z,12Z)/22:6(4Z,7Z,10Z,13Z,16Z,19Z)) (SMP0070762, PW071778)

Organism: Mus musculus
Category: Metabolic

## Steps
1. NADH + Dihydroxyacetone phosphate + Hydrogen Ion => NAD + Glycerol 3-phosphate; catalysed by Glycerol-3-phosphate dehydrogenase [NAD(+)], cytoplasmic (Gpd1)
2. Glycerol 3-phosphate + cis-Vaccenoyl-CoA => Coenzyme A + LPA(18:1(11Z)/0:0); catalysed by Glycerol-3-phosphate acyltransferase 1, mitochondrial (Gpam)
3. Docosahexaenoyl-CoA + LPA(18:1(11Z)/0:0) => Coenzyme A + PA(18:1(11Z)/22:6(4Z,7Z,10Z,13Z,16Z,19Z)); catalysed by 1-acyl-sn-glycerol-3-phosphate acyltransferase epsilon (Agpat5)
4. Transport: PA(18:1(11Z)/22:6(4Z,7Z,10Z,13Z,16Z,19Z)) [Mitochondrial Outer Membrane] => PA(18:1(11Z)/22:6(4Z,7Z,10Z,13Z,16Z,19Z)) [Mitochondrial Inner Membrane]
5. Cytidine triphosphate + PA(18:1(11Z)/22:6(4Z,7Z,10Z,13Z,16Z,19Z)) => CDP-DG(18:1(11Z)/22:6(4Z,7Z,10Z,13Z,16Z,19Z)) + Pyrophosphate; catalysed by Phosphatidate cytidylyltransferase 2 (Cds2); EC 2.7.7.41
6. CDP-DG(18:1(11Z)/22:6(4Z,7Z,10Z,13Z,16Z,19Z)) + Glycerol 3-phosphate => Cytidine monophosphate + PGP(18:1(11Z)/22:6(4Z,7Z,10Z,13Z,16Z,19Z)); catalysed by CDP-diacylglycerol--glycerol-3-phosphate 3-phosphatidyltransferase, mitochondrial (Pgs1); EC 2.7.8.5
7. Water + PGP(18:1(11Z)/22:6(4Z,7Z,10Z,13Z,16Z,19Z)) => Phosphate + PG(18:1(11Z)/22:6(4Z,7Z,10Z,13Z,16Z,19Z)); catalysed by Phosphatidylglycerophosphatase and protein-tyrosine phosphatase 1 (Ptpmt1)
8. CDP-DG(18:2(9Z,12Z)/22:6(4Z,7Z,10Z,13Z,16Z,19Z)) + PG(18:1(11Z)/22:6(4Z,7Z,10Z,13Z,16Z,19Z)) => Cytidine monophosphate + CL(18:1(11Z)/22:6(4Z,7Z,10Z,13Z,16Z,19Z)/18:2(9Z,12Z)/22:6(4Z,7Z,10Z,13Z,16Z,19Z)); catalysed by Cardiolipin synthase (CMP-forming) (Crls1)

## Linked pathways
Glycolysis via Dihydroxyacetone phosphate

## Proteins
Glycerol-3-phosphate acyltransferase 1, mitochondrial (Gpam, Q61586); Phosphatidylglycerophosphatase and protein-tyrosine phosphatase 1 (Ptpmt1, Q66GT5); CDP-diacylglycerol--glycerol-3-phosphate 3-phosphatidyltransferase, mitochondrial (Pgs1, Q8BHF7); Phosphatidate cytidylyltransferase 2 (Cds2, Q99L43); 1-acyl-sn-glycerol-3-phosphate acyltransferase epsilon (Agpat5, Q9D1E8); Cardiolipin synthase (CMP-forming) (Crls1, Q80ZM8); Glycerol-3-phosphate dehydrogenase [NAD(+)], cytoplasmic (Gpd1, P13707)

## Metabolites
CDP-DG(18:1(11Z)/22:6(4Z,7Z,10Z,13Z,16Z,19Z)); CDP-DG(18:2(9Z,12Z)/22:6(4Z,7Z,10Z,13Z,16Z,19Z)); CL(18:1(11Z)/22:6(4Z,7Z,10Z,13Z,16Z,19Z)/18:2(9Z,12Z)/22:6(4Z,7Z,10Z,13Z,16Z,19Z)); Coenzyme A; Cytidine monophosphate; Cytidine triphosphate; Dihydroxyacetone phosphate; Docosahexaenoyl-CoA; Glycerol 3-phosphate; Hydrogen Ion; LPA(18:1(11Z)/0:0); NAD; NADH; PA(18:1(11Z)/22:6(4Z,7Z,10Z,13Z,16Z,19Z)); PG(18:1(11Z)/22:6(4Z,7Z,10Z,13Z,16Z,19Z)); PGP(18:1(11Z)/22:6(4Z,7Z,10Z,13Z,16Z,19Z)); Phosphate; Pyrophosphate; Water; cis-Vaccenoyl-CoA

## Description
Cardiolipin (CL) is an important component of the inner mitochondrial membrane where it constitutes about 20% of the total lipid composition. It is essential for the optimal function of numerous enzymes that are involved in mitochondrial energy metabolism (Wikipedia). Cardiolipin biosynthesis occurs mainly in the mitochondria, but there also exists an alternative synthesis route for CDP-diacylglycerol that takes place in the endoplasmic reticulum. This second route may supplement this pathway. All membrane-localized enzymes are coloured dark green in the image. First, dihydroxyacetone phosphate (or glycerone phosphate) from glycolysis is used by the cytosolic enzyme glycerol-3-phosphate dehydrogenase [NAD(+)] to synthesize sn-glycerol 3-phosphate. Second, the mitochondrial outer membrane enzyme glycerol-3-phosphate acyltransferase esterifies an acyl-group to the sn-1 position of sn-glycerol 3-phosphate to form 1-acyl-sn-glycerol 3-phosphate (lysophosphatidic acid or LPA). Third, the enzyme 1-acyl-sn-glycerol-3-phosphate acyltransferase converts LPA into phosphatidic acid (PA or 1,2-diacyl-sn-glycerol 3-phosphate) by esterifying an acyl-group to the sn-2 position of the glycerol backbone. PA is then transferred to the inner mitochondrial membrane to continue cardiolipin synthesis. Fourth, magnesium-dependent phosphatidate cytidylyltransferase catalyzes the conversion of PA into CDP-diacylglycerol. Fifth, CDP-diacylglycerol--glycerol-3-phosphate 3-phosphatidyltransferase synthesizes phosphatidylglycerophosphate (PGP). Sixth, phosphatidylglycerophosphatase and protein-tyrosine phosphatase dephosphorylates PGP to form phosphatidylglycerol (PG). Last, cardiolipin synthase catalyzes the synthesis of cardiolipin by transferring a phosphatidyl group from a second CDP-diacylglycerol to PG. It requires a divalent metal cation cofactor.